Benzoate degradation in Escherichia coli KTE4
Subsystem of AGORA2 Escherichia coli KTE4, a genome-scale metabolic model of Escherichia coli KTE4, version 2.01. It holds 3 reactions and 2 genes.

1. 3-oxoadipyl-CoA thiolase, EC 2.3.1.174
   CoA + 3-Oxoadipyl-CoA → Acetyl-CoA + Succinyl-CoA  (cytosol)

2. 1,2-dihydrodihydroxybenzoate dehydrogenase, EC 1.3.1.25
   cis-1,2-dihydroxycyclohexa-3,5-diene-1-carboxylate + NAD+ → Catechol + CO2 + H+ + NADH  (cytosol)
   Genes: WP_000347625.1

3. benzoylformate carboxy-lyase
   Benzoylformate + H+ ⇌ Benzaldehyde + CO2  (cytosol)
   Genes: WCC_RS0125115